Pathway: Microbial metabolism in diverse environments - Methylophaga marina (part 2 of 2)
KEGG pathway mmaf01120
Organism: Methylophaga marina (Prokaryotes > Bacteria > other Gammaproteobacteria > Methylophaga)
Derived from the reference map by orthology, which does not show that the pathway is active here.

Further reactions
* Pyruvate <=> Acetyl-CoA. Pyruvate + CoA + NAD+ <=> Acetyl-CoA + CO2 + NADH + H+ (R00209, EC 1.2.1.104). Catalysed by pyruvate dehydrogenase E1 component: aceE (GCM100_28560); dihydrolipoyl dehydrogenase: GCM100_09070, lpdA (GCM100_28590); pyruvate dehydrogenase E2 component (dihydrolipoyllysine-residue acetyltransferase): GCM100_28570.
* Succinate semialdehyde <=> Succinate. Succinate semialdehyde + NAD+ + H2O <=> Succinate + NADH + H+ (R00713, EC 1.2.1.16). Catalysed by succinate-semialdehyde dehydrogenase / glutarate-semialdehyde dehydrogenase: GCM100_02310, GCM100_25050.
* Succinate semialdehyde <=> Succinate. Succinate semialdehyde + NADP+ + H2O <=> Succinate + NADPH + H+ (R00714, EC 1.2.1.16, 1.2.1.79). Catalysed by succinate-semialdehyde dehydrogenase / glutarate-semialdehyde dehydrogenase: GCM100_02310, GCM100_25050.
* L-Glutamate <=> L-Glutamine. 2 L-Glutamate + NADP+ <=> L-Glutamine + 2-Oxoglutarate + NADPH + H+ (R00114, EC 1.4.1.13). Catalysed by glutamate synthase (NADPH) large chain: gltB; glutamate synthase (NADPH) small chain: gltD.
* 2-Oxoglutarate <=> Succinyl-CoA. 2-Oxoglutarate + CoA + NAD+ <=> Succinyl-CoA + CO2 + NADH + H+ (R08549, EC 1.2.1.105). Catalysed by dihydrolipoyl dehydrogenase: GCM100_09070, lpdA.
* L-Glutamate <=> L-Glutamyl-tRNA(Glu). tRNA(Glu) + L-Glutamate + ATP <=> L-Glutamyl-tRNA(Glu) + Diphosphate + AMP (R05578, EC 6.1.1.17). Catalysed by glutamyl-tRNA synthetase: gltX (GCM100_12030).
* L-Glutamyl-tRNA(Glu) <=> (S)-4-Amino-5-oxopentanoate. L-Glutamyl-tRNA(Glu) + NADPH + H+ <=> (S)-4-Amino-5-oxopentanoate + tRNA(Glu) + NADP+ (R04109, EC 1.2.1.70). Catalysed by glutamyl-tRNA reductase: hemA (GCM100_13090).
* (S)-4-Amino-5-oxopentanoate <=> 5-Aminolevulinate. 5-Aminolevulinate <=> (S)-4-Amino-5-oxopentanoate (R02272, EC 5.4.3.8). Catalysed by glutamate-1-semialdehyde 2,1-aminomutase: hemL (GCM100_21320).
* 5-Aminolevulinate <=> Porphobilinogen. 2 5-Aminolevulinate <=> Porphobilinogen + 2 H2O (R00036, EC 4.2.1.24). Catalysed by porphobilinogen synthase: hemB (GCM100_23290).
* Porphobilinogen <=> Hydroxymethylbilane. 4 Porphobilinogen + H2O <=> Hydroxymethylbilane + 4 Ammonia (R00084, EC 2.5.1.61). Catalysed by hydroxymethylbilane synthase: hemC (GCM100_16960).
* Hydroxymethylbilane <=> Uroporphyrinogen III. Hydroxymethylbilane <=> Uroporphyrinogen III + H2O (R03165, EC 4.2.1.75). Catalysed by uroporphyrinogen-III synthase: hemD (GCM100_16970).
* Uroporphyrinogen III <=> Precorrin 2. 2 S-Adenosyl-L-methionine + Uroporphyrinogen III <=> 2 S-Adenosyl-L-homocysteine + Precorrin 2 (R03194, EC 2.1.1.107). Catalysed by uroporphyrin-III C-methyltransferase / precorrin-2 dehydrogenase / sirohydrochlorin ferrochelatase: cysG (GCM100_04200); uroporphyrin-III C-methyltransferase: GCM100_16980.
* Precorrin 2 <=> Sirohydrochlorin. Precorrin 2 + NAD+ <=> Sirohydrochlorin + NADH + H+ (R03947, EC 1.3.1.76). Catalysed by uroporphyrin-III C-methyltransferase / precorrin-2 dehydrogenase / sirohydrochlorin ferrochelatase: cysG.
* D-Fructose 6-phosphate <=> D-Erythrose 4-phosphate. D-Fructose 6-phosphate + Orthophosphate <=> Acetyl phosphate + D-Erythrose 4-phosphate + H2O (R00761, EC 4.1.2.22). Catalysed by xylulose-5-phosphate/fructose-6-phosphate phosphoketolase: GCM100_02070.
* D-Ribose 5-phosphate <=> 5-Phospho-alpha-D-ribose 1-diphosphate. ATP + D-Ribose 5-phosphate <=> AMP + 5-Phospho-alpha-D-ribose 1-diphosphate (R01049, EC 2.7.6.1). Catalysed by ribose-phosphate pyrophosphokinase: GCM100_02750, prs (GCM100_13050).
* Glutaconyl-1-CoA <=> Crotonoyl-CoA. Glutaconyl-1-CoA <=> Crotonoyl-CoA + CO2 (R03028, EC 1.3.8.6, 7.2.4.5). Catalysed by carboxybiotin decarboxylase: GCM100_28960.
* D-Lysine <=> 6-Amino-2-oxohexanoate. D-Lysine + 2-Oxo acid <=> 6-Amino-2-oxohexanoate + D-Amino acid (R02851, EC 2.6.1.21). Catalysed by D-alanine transaminase: GCM100_24260.
* L-Serine <=> O-Acetyl-L-serine. L-Serine + Acetyl-CoA <=> O-Acetyl-L-serine + CoA (R00586, EC 2.3.1.30). Catalysed by serine O-acetyltransferase: cysE_1 (GCM100_04560), cysE_2 (GCM100_23610).
* Hydrogen sulfide + O-Acetyl-L-serine <=> Acetate + L-Cysteine. O-Acetyl-L-serine + Hydrogen sulfide <=> L-Cysteine + Acetate (R00897, EC 2.5.1.47). Catalysed by cysteine synthase: cysK (GCM100_18480).
* L-Serine <=> 5,10-Methylenetetrahydromethanopterin. L-Serine + 5,6,7,8-Tetrahydromethanopterin <=> 5,10-Methylenetetrahydromethanopterin + Glycine + H2O (R09099, EC 2.1.2.1). Catalysed by glycine hydroxymethyltransferase: GCM100_26490.
* 5,10-Methylenetetrahydromethanopterin <=> 5,10-Methenyltetrahydromethanopterin. 5,10-Methylenetetrahydromethanopterin + NADP+ <=> 5,10-Methenyltetrahydromethanopterin + NADPH (R08059, EC 1.5.1.-). Catalysed by methylenetetrahydrofolate/methylenetetrahydromethanopterin dehydrogenase (NADP+): mtdA; methylene-tetrahydromethanopterin dehydrogenase: GCM100_12080.
* 2-Phospho-D-glycerate <=> 3-Phospho-D-glycerate (R01518, EC 5.4.2.11). Catalysed by 2,3-bisphosphoglycerate-dependent phosphoglycerate mutase: GCM100_13660.
* alpha-D-Glucose 6-phosphate <=> beta-D-Fructose 6-phosphate (R02740, EC 5.3.1.9). Catalysed by glucose-6-phosphate isomerase: pgi.
* 4-Hydroxybenzoate <=> Phenol. 4-Hydroxybenzoate <=> Phenol + CO2 (R01238, EC 4.1.1.61). Catalysed by flavin prenyltransferase: ubiX (GCM100_10440).
* Formate <=> CO2. Formate + NAD+ <=> H+ + CO2 + NADH (R00519, EC 1.17.1.9). Catalysed by formate dehydrogenase major subunit: fdsA (GCM100_05580); formate dehydrogenase iron-sulfur subunit: fdsB (GCM100_05590); formate dehydrogenase subunit delta: GCM100_05560; formate dehydrogenase subunit gamma: fdsG (GCM100_05600).
* Formylmethanofuran <=> Formate. Formylmethanofuran + H2O <=> Formate + Methanofuran (R08060, EC 1.2.7.12). Catalysed by formylmethanofuran dehydrogenase subunit A: fwdA, GCM100_27670; formylmethanofuran dehydrogenase subunit B: GCM100_14910; formylmethanofuran dehydrogenase subunit C: GCM100_14940.
* Methylamine <=> Formaldehyde. Methylamine + H2O + 2 Amicyanin <=> Formaldehyde + Ammonia + 2 Reduced amicyanin + 2 H+ (R00606, EC 1.4.9.1). Catalysed by methylamine dehydrogenase light chain: GCM100_19830; methylamine dehydrogenase heavy chain: GCM100_19860.
* Formaldehyde <=> 5,10-Methylenetetrahydromethanopterin. 5,6,7,8-Tetrahydromethanopterin + Formaldehyde <=> 5,10-Methylenetetrahydromethanopterin + H2O (R08058, EC 4.2.1.147). Catalysed by 5,6,7,8-tetrahydromethanopterin hydro-lyase: GCM100_01750, GCM100_17900, fae (GCM100_30040).
* Methylamine <=> N-Methyl-L-glutamate. Methylamine + L-Glutamate <=> Ammonia + N-Methyl-L-glutamate (R01586, EC 2.1.1.21). Catalysed by methylamine---glutamate N-methyltransferase subunit A: GCM100_22030; methylamine---glutamate N-methyltransferase subunit B: GCM100_22040; methylamine---glutamate N-methyltransferase subunit C: GCM100_22050.
* L-Aspartate 4-semialdehyde <=> (2S,4S)-4-Hydroxy-2,3,4,5-tetrahydrodipicolinate. L-Aspartate 4-semialdehyde + Pyruvate <=> (2S,4S)-4-Hydroxy-2,3,4,5-tetrahydrodipicolinate + H2O (R10147, EC 4.3.3.7). Catalysed by 4-hydroxy-tetrahydrodipicolinate synthase: dapA_1 (GCM100_00250), dapA_2 (GCM100_31310).
* Urea <=> HCO3- + Ammonia. Urea + 2 H2O <=> HCO3- + 2 Ammonia (R13420, EC 3.5.1.5). Catalysed by urease subunit alpha: ureC2 (GCM100_01890), ureC1 (GCM100_24820); urease subunit beta: ureB (GCM100_01900); urease subunit gamma: ureA (GCM100_01910); urease subunit gamma/beta: ureAB (GCM100_24810).
* Ammonia <=> L-Glutamine. ATP + L-Glutamate + Ammonia <=> ADP + Orthophosphate + L-Glutamine (R00253, EC 6.3.1.2). Catalysed by glutamine synthetase: GCM100_06740, GCM100_18940, GCM100_22020, glnN (GCM100_28190).
* O-Succinyl-L-homoserine + Hydrogen sulfide <=> L-Homocysteine + Succinate (R01288, EC 2.5.1.-). Catalysed by O-succinylhomoserine sulfhydrylase: metZ (GCM100_26980).
* D-Glucose 1-phosphate <=> UDP-glucose. UTP + D-Glucose 1-phosphate <=> Diphosphate + UDP-glucose (R00289, EC 2.7.7.9). Catalysed by UTP--glucose-1-phosphate uridylyltransferase: galU (GCM100_05650).
* UDP-glucose <=> UDP-glucuronate. UDP-glucose + H2O + 2 NAD+ <=> UDP-glucuronate + 2 NADH + 2 H+ (R00286, EC 1.1.1.22). Catalysed by UDPglucose 6-dehydrogenase: GCM100_08540.
* O-Phospho-L-serine <=> L-Serine. O-Phospho-L-serine + H2O <=> L-Serine + Orthophosphate (R00582, EC 3.1.3.3). Catalysed by phosphoserine phosphatase: GCM100_26820.
* (R)-Lactate <=> Pyruvate. (R)-Lactate + NAD+ <=> Pyruvate + NADH + H+ (R00704, EC 1.1.1.28). Catalysed by D-lactate dehydrogenase: ldhA (GCM100_28870).
* Ethanol <=> Acetaldehyde. Ethanol + NADP+ <=> Acetaldehyde + NADPH + H+ (R00746, EC 1.1.1.2). Catalysed by alcohol/geraniol dehydrogenase (NADP+): yjgB (GCM100_01760).
* Ethanol <=> Acetaldehyde. Ethanol + NAD+ <=> Acetaldehyde + NADH + H+ (R00754, EC 1.1.1.1). Catalysed by alcohol / (R,R)-butanediol / aldehyde dehydrogenase: GCM100_01790.
* D-Fructose 1-phosphate <=> Glycerone phosphate. D-Fructose 1-phosphate <=> Glycerone phosphate + D-Glyceraldehyde (R02568, EC 4.1.2.13). Catalysed by fructose-bisphosphate aldolase, class II: fba.
* beta-D-Glucose <=> beta-D-Glucose 6-phosphate. ATP + beta-D-Glucose <=> ADP + beta-D-Glucose 6-phosphate (R01600, EC 2.7.1.2). Catalysed by glucokinase: glk (GCM100_22700).
* alpha-D-Glucose <=> alpha-D-Glucose 6-phosphate. ATP + alpha-D-Glucose <=> ADP + alpha-D-Glucose 6-phosphate (R01786, EC 2.7.1.2). Catalysed by glucokinase: glk.
* D-Glucose 1-phosphate <=> alpha-D-Glucose 6-phosphate (R00959, EC 5.4.2.2). Catalysed by phosphoglucomutase: GCM100_00040, GCM100_31100; phosphomannomutase / phosphoglucomutase: GCM100_11180.
* Benzoyl phosphate <=> Benzoate. Benzoyl phosphate + H2O <=> Benzoate + Orthophosphate (R01421, EC 3.6.1.7). Catalysed by acylphosphatase: GCM100_20300.
* Pyridoxamine <=> Pyridoxal. Pyridoxamine + H2O + Oxygen <=> Pyridoxal + Ammonia + Hydrogen peroxide (R01710, EC 1.4.3.5). Catalysed by pyridoxamine 5'-phosphate oxidase: pdxH (GCM100_14270).
* Pyridoxine <=> Pyridoxal. Pyridoxine + Oxygen <=> Pyridoxal + Hydrogen peroxide (R01711, EC 1.4.3.5). Catalysed by pyridoxamine 5'-phosphate oxidase: pdxH.
* L-Homoserine <=> O-Phospho-L-homoserine. ATP + L-Homoserine <=> ADP + O-Phospho-L-homoserine (R01771, EC 2.7.1.39). Catalysed by homoserine kinase type II: thrB (GCM100_11670).
* O-Phospho-L-homoserine <=> L-Threonine. O-Phospho-L-homoserine + H2O <=> L-Threonine + Orthophosphate (R01466, EC 4.2.3.1). Catalysed by threonine synthase: thrC (GCM100_21640).
* L-Homoserine <=> L-Aspartate 4-semialdehyde. L-Homoserine + NAD+ <=> L-Aspartate 4-semialdehyde + NADH + H+ (R01773, EC 1.1.1.3). Catalysed by homoserine dehydrogenase: hom (GCM100_21630).
* L-Homoserine <=> L-Aspartate 4-semialdehyde. L-Homoserine + NADP+ <=> L-Aspartate 4-semialdehyde + NADPH + H+ (R01775, EC 1.1.1.3). Catalysed by homoserine dehydrogenase: hom.
* L-Homoserine <=> O-Succinyl-L-homoserine. Succinyl-CoA + L-Homoserine <=> CoA + O-Succinyl-L-homoserine (R01777, EC 2.3.1.46). Catalysed by homoserine O-acetyltransferase/O-succinyltransferase: metX (GCM100_19430).
* N-Succinyl-LL-2,6-diaminoheptanedioate <=> LL-2,6-Diaminoheptanedioate. N-Succinyl-LL-2,6-diaminoheptanedioate + H2O <=> Succinate + LL-2,6-Diaminoheptanedioate (R02734, EC 3.5.1.18). Catalysed by succinyl-diaminopimelate desuccinylase: dapE (GCM100_07890).
* LL-2,6-Diaminoheptanedioate <=> meso-2,6-Diaminoheptanedioate (R02735, EC 5.1.1.7). Catalysed by diaminopimelate epimerase: dapF (GCM100_11720).
* meso-2,6-Diaminoheptanedioate <=> L-Lysine. meso-2,6-Diaminoheptanedioate <=> L-Lysine + CO2 (R00451, EC 4.1.1.20). Catalysed by diaminopimelate decarboxylase: GCM100_11730.
* L-Fuculose 1-phosphate <=> (S)-Lactaldehyde + Glycerone phosphate. L-Fuculose 1-phosphate <=> Glycerone phosphate + (S)-Lactaldehyde (R02262, EC 4.1.2.17). Catalysed by L-fuculose-phosphate aldolase: GCM100_21420.
* Geraniol <=> Geranial. Geraniol + NADP+ <=> Geranial + NADPH + H+ (R03581, EC 1.1.1.183). Catalysed by alcohol/geraniol dehydrogenase (NADP+): yjgB.
* O-Phospho-L-serine <=> 3-Phosphonooxypyruvate. O-Phospho-L-serine + 2-Oxoglutarate <=> 3-Phosphonooxypyruvate + L-Glutamate (R04173, EC 2.6.1.52). Catalysed by phosphoserine aminotransferase: GCM100_28440.
* 2,3,4,5-Tetrahydrodipicolinate <=> (2S,4S)-4-Hydroxy-2,3,4,5-tetrahydrodipicolinate. 2,3,4,5-Tetrahydrodipicolinate + NAD+ + H2O <=> (2S,4S)-4-Hydroxy-2,3,4,5-tetrahydrodipicolinate + NADH + H+ (R04198, EC 1.17.1.8). Catalysed by 4-hydroxy-tetrahydrodipicolinate reductase: dapB (GCM100_12650).
* 2,3,4,5-Tetrahydrodipicolinate <=> (2S,4S)-4-Hydroxy-2,3,4,5-tetrahydrodipicolinate. 2,3,4,5-Tetrahydrodipicolinate + NADP+ + H2O <=> (2S,4S)-4-Hydroxy-2,3,4,5-tetrahydrodipicolinate + NADPH + H+ (R04199, EC 1.17.1.8). Catalysed by 4-hydroxy-tetrahydrodipicolinate reductase: dapB.
* Protoanemonin <=> cis-Acetylacrylate. Protoanemonin + H2O <=> cis-Acetylacrylate (R05510, EC 3.1.1.45). Catalysed by carboxymethylenebutenolidase: GCM100_01460.
* 2,3,4,5-Tetrahydrodipicolinate <=> N-Succinyl-2-L-amino-6-oxoheptanedioate. Succinyl-CoA + 2,3,4,5-Tetrahydrodipicolinate + H2O <=> CoA + N-Succinyl-2-L-amino-6-oxoheptanedioate (R04365, EC 2.3.1.117). Catalysed by 2,3,4,5-tetrahydropyridine-2,6-dicarboxylate N-succinyltransferase: dapD (GCM100_07860).
* N-Succinyl-LL-2,6-diaminoheptanedioate <=> N-Succinyl-2-L-amino-6-oxoheptanedioate. N-Succinyl-LL-2,6-diaminoheptanedioate + 2-Oxoglutarate <=> N-Succinyl-2-L-amino-6-oxoheptanedioate + L-Glutamate (R04475, EC 2.6.1.17). Catalysed by acetylornithine/N-succinyldiaminopimelate aminotransferase: argD1_1 (GCM100_00110), argD1_2 (GCM100_31170); N-succinyldiaminopimelate aminotransferase: GCM100_07850.
* cis-4-Carboxymethylenebut-2-en-4-olide <=> 2-Maleylacetate. cis-4-Carboxymethylenebut-2-en-4-olide + H2O <=> 2-Maleylacetate (R03893, EC 3.1.1.45). Catalysed by carboxymethylenebutenolidase: GCM100_01460.
* 2-Chloroethanol <=> Chloroacetaldehyde. 2-Chloroethanol + 2 Ferricytochrome cL <=> Chloroacetaldehyde + 2 Ferrocytochrome cL + 2 H+ (R09128, EC 1.1.2.7). Catalysed by methanol dehydrogenase (cytochrome c) subunit 1: GCM100_12890; methanol dehydrogenase (cytochrome c) subunit 2: GCM100_12930.
* cis-2-Chloro-4-carboxymethylenebut-2-en-1,4-olide <=> 2-Chloromaleylacetate. cis-2-Chloro-4-carboxymethylenebut-2-en-1,4-olide + H2O <=> 2-Chloromaleylacetate (R05511, EC 3.1.1.45). Catalysed by carboxymethylenebutenolidase: GCM100_01460.
* trans-4-Carboxymethylenebut-2-en-4-olide <=> 2-Maleylacetate. trans-4-Carboxymethylenebut-2-en-4-olide + H2O <=> 2-Maleylacetate (R06838, EC 3.1.1.45). Catalysed by carboxymethylenebutenolidase: GCM100_01460.
* Trimethylamine N-oxide <=> Trimethylamine. Trimethylamine + NADPH + H+ + Oxygen <=> Trimethylamine N-oxide + NADP+ + H2O (R05623, EC 1.14.13.148). Catalysed by trimethylamine monooxygenase: GCM100_16730.
* 2,5-Dichloro-carboxymethylenebut-2-en-4-olide <=> 2,5-Dichloro-4-oxohex-2-enedioate. 2,5-Dichloro-carboxymethylenebut-2-en-4-olide + H2O <=> 2,5-Dichloro-4-oxohex-2-enedioate (R06835, EC 3.1.1.45). Catalysed by carboxymethylenebutenolidase: GCM100_01460.
* Trinitrotoluene <=> 4-Hydroxylamino-2,6-dinitrotoluene. Trinitrotoluene + 2 NADPH + 2 H+ <=> 4-Hydroxylamino-2,6-dinitrotoluene + 2 NADP+ + H2O (R08014, EC 1.-.-.-). Catalysed by N-ethylmaleimide reductase: GCM100_02390, GCM100_25040.
* Trinitrotoluene <=> 4-Hydroxylamino-2,6-dinitrotoluene. Trinitrotoluene + 2 NADH + 2 H+ <=> 4-Hydroxylamino-2,6-dinitrotoluene + 2 NAD+ + H2O (R08017, EC 1.-.-.-). Catalysed by N-ethylmaleimide reductase: GCM100_02390, GCM100_25040.
* Trinitrotoluene <=> 2-Hydroxylamino-4,6-dinitrotoluene. Trinitrotoluene + 2 NADH + 2 H+ <=> 2-Hydroxylamino-4,6-dinitrotoluene + 2 NAD+ + H2O (R08042, EC 1.-.-.-). Catalysed by N-ethylmaleimide reductase: GCM100_02390, GCM100_25040.
* Nerol <=> cis-Citral. Nerol + NADP+ <=> cis-Citral + NADPH + H+ (R08083, EC 1.1.1.183). Catalysed by alcohol/geraniol dehydrogenase (NADP+): yjgB.
* 5-Fluoromuconolactone <=> 2-Maleylacetate. 5-Fluoromuconolactone + H2O <=> 2-Maleylacetate + Hydrofluoric acid (R08120, EC 3.1.1.45). Catalysed by carboxymethylenebutenolidase: GCM100_01460.
* 4-Fluoromuconolactone <=> 2-Maleylacetate. 4-Fluoromuconolactone + H2O <=> 2-Maleylacetate + Hydrofluoric acid (R08121, EC 3.1.1.45). Catalysed by carboxymethylenebutenolidase: GCM100_01460.
* Ethanol <=> Acetaldehyde. Ethanol + 2 Ferricytochrome cL <=> Acetaldehyde + 2 Ferrocytochrome cL + 2 H+ (R09127, EC 1.1.2.7). Catalysed by methanol dehydrogenase (cytochrome c) subunit 1: GCM100_12890; methanol dehydrogenase (cytochrome c) subunit 2: GCM100_12930.
* 2,3,5-Trichlorodienelactone <=> 2,3,5-Trichloromaleylacetate. 2,3,5-Trichlorodienelactone + H2O <=> 2,3,5-Trichloromaleylacetate (R09136, EC 3.1.1.45). Catalysed by carboxymethylenebutenolidase: GCM100_01460.
* 3-Chloro-2-methyldienelactone <=> 3-Chloro-2-methylmaleylacetate. 3-Chloro-2-methyldienelactone + H2O <=> 3-Chloro-2-methylmaleylacetate (R09220, EC 3.1.1.45). Catalysed by carboxymethylenebutenolidase: GCM100_01460.
* 2-Chloro-5-methyl-cis-dienelactone <=> 2-Chloro-5-methylmaleylacetate. 2-Chloro-5-methyl-cis-dienelactone + H2O <=> 2-Chloro-5-methylmaleylacetate (R09222, EC 3.1.1.45). Catalysed by carboxymethylenebutenolidase: GCM100_01460.
* Guanidine <=> Carboxyguanidine. ATP + Guanidine + HCO3- <=> ADP + Orthophosphate + Carboxyguanidine (R13626, EC 6.3.4.26). Catalysed by urea/guanidine carboxylase: GCM100_03180.
* Carboxyguanidine <=> Urea-1-carboxylate. Carboxyguanidine + H2O <=> Urea-1-carboxylate + Ammonia (R13628, EC 3.5.1.140). Catalysed by carboxyguanidine deiminase: GCM100_03200; carboxyguanidine deiminase: GCM100_03190.

Other genes on the map
* GCM100_12910: hypothetical protein [K16254]
* GCM100_12920: hypothetical protein [K16255]
* GCM100_04430: hypothetical protein [K16256]
* GCM100_12960: hypothetical protein [K16256]
* GCM100_04380: hypothetical protein [K16257]
* GCM100_04420: hypothetical protein [K16257]
* GCM100_12970: hypothetical protein [K16257]
* GCM100_04410: hypothetical protein [K16258]
* GCM100_12980: hypothetical protein [K16258]
* GCM100_04400: hypothetical protein [K16259]
* GCM100_13000: hypothetical protein [K16259]
* GCM100_12850: polyketide cyclase [K16260]

Modules complete in this genome
* Ectoine biosynthesis, aspartate => ectoine (M00033)
* Pentose phosphate pathway (Pentose phosphate cycle) (M00004)
* Pentose phosphate pathway, oxidative phase, glucose-6P => ribulose-5P (M00006)
* Pentose phosphate pathway, non-oxidative phase, fructose-6P => ribose-5P (M00007)
* Entner-Doudoroff pathway, glucose-6P => glyceraldehyde-3P + pyruvate (M00008)
* Assimilatory sulfate reduction, sulfate => H2S (M00176)
* Pentose phosphate pathway, archaea, fructose-6P => ribose-5P (M00580)
